EMBL GEMs Escherichia coli O83 H1 str NRG 857C: Pyruvate metabolism
Organism: Escherichia coli O83 H1 str NRG 857C
14 reactions and 27 genes.
The model file names no subsystems; reactions are grouped by the subsystem or pathway that their identifiers have in BiGG, VMH, KEGG or MetaCyc, so a group may be only a fragment of its pathway.

- Acetate + ATP <-> Acetyl phosphate + ADP in the cytosol. Acetate kinase (EC 2.7.2.15), encoded by YP_006120210.1 or YP_006120676.1 or YP_006121442.1.
- Acetyl-CoA + Phosphate <-> Acetyl phosphate + Coenzyme A in the cytosol. Phosphotransacetylase (EC 2.3.1.8), encoded by YP_006120677.1 or YP_006120803.1.
- Acetate + ATP + Coenzyme A -> Acetyl-CoA + AMP + Diphosphate in the cytosol. Acetyl-CoA synthetase (EC 6.2.1.1), encoded by YP_006122418.1.
- Acetaldehyde + Coenzyme A + Nicotinamide adenine dinucleotide <-> Acetyl-CoA + H+ + Nicotinamide adenine dinucleotide - reduced in the cytosol. Acetaldehyde dehydrogenase (acetylating) (EC 1.2.1.10), encoded by YP_006119635.1.
- Acetyl-CoA + 2 H+ + 2 Nicotinamide adenine dinucleotide - reduced -> Coenzyme A + Ethanol + 2 Nicotinamide adenine dinucleotide in the cytosol. Acetaldehyde dehydrogenase, encoded by YP_006119635.1.
- Ethanol + Nicotinamide adenine dinucleotide <-> Acetaldehyde + H+ + Nicotinamide adenine dinucleotide - reduced in the cytosol. Alcohol dehydrogenase (ethanol) (EC 1.1.1.71), encoded by YP_006118701.1 or YP_006118975.1 or YP_006119635.1 or YP_006119824.1.
- Acetaldehyde + H+ + Nicotinamide adenine dinucleotide - reduced -> Ethanol + Nicotinamide adenine dinucleotide in the cytosol. Alcohol dehydrogenase  reverse rxn  acetaldehyde   ethanol (EC 1.1.1.71), encoded by YP_006118975.1.
- Acetol + H+ + Nicotinamide adenine dinucleotide phosphate - reduced -> (S)-Propane-1,2-diol + Nicotinamide adenine dinucleotide phosphate in the cytosol. Aldose reductase (acetol), encoded by YP_006120393.1.
- Flavin adenine dinucleotide oxidized + L-Malate -> Flavin adenine dinucleotide reduced + Oxaloacetate in the cytosol. (S)-Malate:(acceptor) oxidoreductase (EC 1.1.5.4), encoded by YP_006120593.1.
- H+ + Oxaloacetate -> CO2 + Pyruvate in the cytosol. Oxaloacetate decarboxylase (EC 4.1.1.3), encoded by YP_006120211.1.
- D-Lactate + Nicotinamide adenine dinucleotide <-> H+ + Nicotinamide adenine dinucleotide - reduced + Pyruvate in the cytosol. D-lactate dehydrogenase (EC 1.1.1.28), encoded by YP_006119749.1 or YP_006120513.1.
- Coenzyme A + Pyruvate -> Acetyl-CoA + Formate in the cytosol. Pyruvate formate lyase (EC 2.3.1.54), encoded by YP_006121441.1 or (YP_006119183.1 and YP_006119184.1) or (YP_006119183.1 and YP_006120912.1) or (YP_006119183.1 and YP_006121441.1) or (YP_006122291.1 and YP_006122292.1) or (YP_006119183.1 and YP_006119184.1 and YP_006120912.1) or (YP_006119183.1 and YP_006120912.1 and YP_006121441.1).
- Coenzyme A + H+ + Pyruvate + Flavodoxin (oxidized) - obsolete -> Acetyl-CoA + CO2 + Flavodoxin (reduced) - obsolete in the cytosol. Pyruvate flavodoxin oxidoreductase (EC 1.2.7.-, 1.2.7.1), encoded by (YP_006118983.1 and YP_006119746.1) or (YP_006119746.1 and YP_006121189.1) or (YP_006120517.1 and YP_006121192.1) or (YP_006120517.1 and YP_006122625.1).
- Coenzyme A + 2 Flavodoxin semi oxidized + Pyruvate -> Acetyl-CoA + CO2 + 2 Flavodoxin reduced + H+ in the cytosol. Pyruvate synthase, encoded by (YP_006118983.1 and YP_006119746.1) or (YP_006119746.1 and YP_006121189.1).